One subsystem of Path2Models BMID000000141417, a genome-scale metabolic model of Chlorobium chlorochromatii (strain CaD3): 8 reactions and 14 genes.
The model assigns no subsystems; reactions are grouped by the KEGG pathway of their KEGG reaction, so a group may be only a fragment of its pathway. Arrows are two-way because the pipeline did not curate directions.

- 2 H(+) + NADH(2-) + succinate(2-) ⇌ 4-oxobutanoate + H2O + NAD(+) in the intracellular. Succinate-semialdehyde:NAD+ oxidoreductase (EC 1.2.1.16, 1.2.1.24), encoded by Cag_0330.
- 2 H(+) + succinate(2-) + NADPH ⇌ 4-oxobutanoate + H2O + NADP(+) in the intracellular. Succinate-semialdehyde:NADP+ oxidoreductase (EC 1.2.1.16, 1.2.1.79), encoded by Cag_0330 or MetaCyc_GHBW_334_MONOMER.
- H(+) + butanal + NADPH ⇌ butan-1-ol + NADP(+) in the intracellular. R03545 (EC 1.1.1.-), no gene assigned.
- H(+) + butanoyl-CoA + NADPH ⇌ butanal + CoA + NADP(+) in the intracellular. butanal:NADP+ oxidoreductase (CoA-acylating) (EC 1.2.1.10, 1.2.1.57), no gene assigned.
- succinate(2-) + Ubiquinone ⇌ Ubiquinol + fumarate(2-) in the intracellular. Succinate:ubiquinone oxidoreductase (EC 1.3.5.1), encoded by Cag_0127 or Cag_0128 or Cag_0129 or Cag_1933 or Cag_1934 or Cag_1935.
- H(+) + 2 pyruvate ⇌ CO(2) + 2-acetyllactate in the intracellular. pyruvate:pyruvate acetaldehydetransferase (decarboxylating) (EC 2.2.1.6, 4.1.3.18), encoded by Cag_1903 or Cag_1905 or MetaCyc_GHBW_1918_MONOMER or MetaCyc_GHBW_1920_MONOMER.
- H(+) + CO(2) + reduced ferredoxin + acetyl-CoA(4-) ⇌ CoA + oxidized ferredoxin + pyruvate in the intracellular. pyruvate:ferredoxin 2-oxidoreductase (CoA-acetylating) (EC 1.2.7.-, 1.2.7.1), encoded by Cag_1730 or Cag_1276.
- CoA + pyruvate ⇌ acetyl-CoA(4-) + formate in the intracellular. Acetyl-CoA:formate C-acetyltransferase (EC 1.97.1.4, 2.3.1.54), encoded by Cag_1276.

Subsystem: Butanoate metabolism